Pathway: RNA degradation - Enterobacter sp. T2
KEGG pathway enz03018
Organism: Enterobacter sp. T2 (Prokaryotes > Bacteria > Enterobacteria > Enterobacter)
The steps and any description are KEGG's general ones. This genome's genes are matched to them by orthology.
Only part of this genome's gene assignments is listed here.
Class: Genetic Information Processing > Folding, sorting and degradation

The correct processing, quality control and turnover of cellular RNA molecules are critical to many aspects in the expression of genetic information. In eukaryotes, two major pathways of mRNA decay exist and both pathways are initiated by poly(A) shortening of the mRNA. In the 5' to 3' pathway, this is followed by decapping which then permits the 5' to 3' exonucleolytic degradation of transcripts. In the 3' to 5' pathway, the exosome, a large multisubunit complex, plays a key role. The exosome exists in archaeal cells, too. In bacteria, endoribonuclease E, a key enzyme involved in RNA decay and processing, organizes a protein complex called degradosome. RNase E or R interacts with the phosphate-dependent exoribonuclease polynucleotide phosphorylase, DEAD-box helicases, and additional factors in the RNA-degrading complex.

[Genes]
  pfkA (G0034_22655): 6-phosphofructokinase [K00850; EC 2.7.1.11]
  ppk1 (G0034_16910): polyphosphate kinase 1 [K00937; EC 2.7.4.1]
  pnp (G0034_20155): polyribonucleotide nucleotidyltransferase [K00962; EC 2.7.7.8]
  pcnB (G0034_03955): polynucleotide adenylyltransferase PcnB [K00970; EC 2.7.7.19]
  eno (G0034_18250): phosphopyruvate hydratase [K01689; EC 4.2.1.11]
  rho (G0034_22340): transcription termination factor Rho [K03628]
  recQ (G0034_22180): ATP-dependent DNA helicase RecQ [K03654; EC 5.6.2.4]
  hfq (G0034_01915): host factor-I protein [K03666]
  rhlB (G0034_22350): ATP-dependent RNA helicase RhlB [K03732; EC 5.6.2.7]
  dnaK (G0034_03345): molecular chaperone DnaK [K04043]
  groL (G0034_01750): chaperonin GroEL [K04077; EC 5.6.1.7]
  G0034_20140: DEAD/DEAH family ATP-dependent RNA helicase [K05592; EC 5.6.2.7]
  rne (G0034_08325): ribonuclease E [K08300; EC 3.1.26.12]
  rhlE (G0034_06755): ATP-dependent RNA helicase RhlE [K11927; EC 5.6.2.7]
  rnr (G0034_01950): ribonuclease R [K12573; EC 3.1.13.1]
  ppk2 (G0034_11570): polyphosphate kinase 2 [K22468; EC 2.7.4.34]
